Mus musculus (cnapy-org/metabolic-pathway-maps): Fatty Acid Metabolism
Organism: Mus musculus
43 reactions and 18 genes.

reaction | equation | compartment | EC | gene rule | PMID
ACACT4p: Acetyl CoA C acetyltransferase  octanoyl CoA   peroxisomal | 3-Oxodecanoyl-CoA + CoA → Acetyl-CoA + Octanoyl-CoA (n-C8:0CoA) | peroxisome/glyoxysome | 2.3.1.16, 2.3.1.9 | Acaa1a | -
CSNATp: Carnitine O acetyltransferase  reverse direction  peroxisomal | Acetyl-CoA + L-Carnitine ⇌ O Acetylcarnitine C9H17NO4 + CoA | peroxisome/glyoxysome | 2.3.1.7 | Crat | -
ACACT5p: Acetyl CoA C acyltransferase  decanoyl CoA   peroxisomal | 3-Oxododecanoyl-CoA + CoA → Acetyl-CoA + Decanoyl-CoA (n-C10:0CoA) | peroxisome/glyoxysome | 2.3.1.9 | Acaa1a | -
ACACT6p: Acetyl CoA C acetyltransferase  dodecanoyl   peroxisomal | 3-Oxotetradecanoyl-CoA + CoA → Acetyl-CoA + Dodecanoyl-CoA (n-C12:0CoA) | peroxisome/glyoxysome | 2.3.1.16, 2.3.1.9 | Acaa1a | -
ACACT7p: Acetyl CoA acyltransferase  tetradecanoyl CoA   peroxisomal | 3-Oxohexadecanoyl-CoA + CoA → Acetyl-CoA + Tetradecanoyl-CoA (n-C14:0CoA) | peroxisome/glyoxysome | 2.3.1.155, 2.3.1.16, 2.3.1.9 | Acaa1a | -
ACACT8p: Acetyl CoA acyltransferase  hexadecanoyl CoA   peroxisomal | 3-Oxooctadecanoyl-CoA + CoA → Acetyl-CoA + Palmitoyl-CoA (n-C16:0CoA) | peroxisome/glyoxysome | - | Acaa1a | -
ACOAO7p: Acyl CoA oxidase  hexadecanoyl CoA   peroxisomal | O2 + Palmitoyl-CoA (n-C16:0CoA) → Hydrogen peroxide + Trans-Hexadec-2-enoyl-CoA | peroxisome/glyoxysome | - | Acox1 or Acox1 | -
PTE2x: Peroxisomal acyl CoA thioesterase | H2O + Palmitoyl-CoA (n-C16:0CoA) → CoA + H+ + Hexadecanoate (n-C16:0) | peroxisome/glyoxysome | 3.1.2.2, 3.1.2.22 | Acot8 or Acot2 or Acot8 or Acot8 | -
ACACT9p: Acetyl CoA acyltransferase  tetracosanoyl CoA   peroxisomal | 3 Oxohexacosyl CoA C47H80N7O18P3S + CoA → Acetyl-CoA + Tetracosanoyl CoA n C240CoA C45H78N7O17P3S | peroxisome/glyoxysome | - | Acaa1a | -
ALDD21: Aldehyde dehydrogenase (pristanal, NAD) | H2O + NAD+ + Pristanal c → 2 H+ + NADH + Prist c | cytosol | - | Aldh3a2 | -
C110CPT2m_copy1: DMNONCRNCPT2 | CoA + Dmnoncrn c → L-Carnitine + Dmnoncoa c | mitochondria | - | - | -
CSNATm: Carnitine O aceyltransferase  mitochondrial | O Acetylcarnitine C9H17NO4 + CoA ⇌ Acetyl-CoA + L-Carnitine | mitochondria | 2.3.1.7 | Crat | -
ACCOACrm: Acetyl Coa carboxylase  mitochondrial | Acetyl-CoA + ATP + Bicarbonate → ADP + H+ + Malonyl-CoA + Phosphate | mitochondria | 6.4.1.2 | Acacb | -
MCDm: Malonyl-CoA Decarboxylase, mitochondrial | H+ + Malonyl-CoA → Acetyl-CoA + CO2 | mitochondria | 4.1.1.9 | Mlycd | -
MCOATAm: Malonyl CoA ACP transacylase  mitochondrial | Acyl carrier protein + Malonyl-CoA ⇌ CoA + Malonyl-[acyl-carrier protein] | mitochondria | 2.3.1.-, 2.3.1.0, 2.3.1.39 | Mcat or Mcat | -
C110CPT2m_copy2: DMNONCRNCPT2 | CoA + Dmnoncrn c ⇌ L-Carnitine + Dmnoncoa c | mitochondria | - | - | -
CSNAT2x: Carnitine dimethyl nonanoyl transferase, revsible, peroxisomal | L-Carnitine + Dmnoncoa c ⇌ CoA + Dmnoncrn c | peroxisome/glyoxysome | - | Crot or Crat | -
CSNATer: Carnitine O-acetyltransferase, endolasmic reticulum | Acetyl-CoA + L-Carnitine ⇌ O Acetylcarnitine C9H17NO4 + CoA | endoplasmic reticulum | 2.3.1.7 | Crat | -
DCIm: Dodecenoyl-Coenzyme A delta isomerase | Trans-Dodec-2-enoyl-CoA ⇌ Dd3coa m | mitochondria | - | Eci1 | -
FA120ACPHi: Fatty-acyl-ACP hydrolase | Dodecanoyl-ACP (n-C12:0ACP) + H2O ⇌ Acyl carrier protein + Dodecanoate (n-C12:0) + H+ | cytosol | 3.1.2.21 | Olah | -
ACOATA: Acetyl-CoA ACP transacylase | Acyl carrier protein + Acetyl-CoA ⇌ Acetyl-ACP + CoA | cytosol | 2.3.1.-, 2.3.1.179, 2.3.1.180 | Fasn | -
FA140ACPHi: Fatty-acyl-ACP hydrolase | H2O + Myristoyl-ACP (n-C14:0ACP) ⇌ Acyl carrier protein + H+ + Tetradecanoate (n-C14:0) | cytosol | 3.1.2.14 | Olah | -
FA141ACPHi: Fatty-acyl-ACP hydrolase | H2O + Cis-tetradec-7-enoyl-[acyl-carrier protein] (n-C14:1) ⇌ Acyl carrier protein + H+ + Tetradecenoate (n-C14:1) | cytosol | 3.1.2.14 | Olah | -
FA160ACPHi: Fatty-acyl-ACP hydrolase | H2O + Palmitoyl-ACP (n-C16:0ACP) ⇌ Acyl carrier protein + H+ + Hexadecanoate (n-C16:0) | cytosol | 3.1.2.14 | Olah | -
FA161ACPHi: Fatty-acyl-ACP hydrolase | H2O + Cis-hexadec-9-enoyl-[acyl-carrier protein] (n-C16:1) ⇌ Acyl carrier protein + H+ + Hexadecenoate (n-C16:1) | cytosol | 3.1.2.14 | Olah | -
FA180ACPH: Fatty acyl ACP hydrolase | H2O + Octadecanoyl-ACP (n-C18:0ACP) ⇌ Acyl carrier protein + H+ + Octadecanoate (n-C18:0) | cytosol | 3.1.2.14 | Olah | -
FA181ACPH: Fatty acyl ACP hydrolase | H2O + Cis-octadec-11-enoyl-[acyl-carrier protein] (n-C18:1) ⇌ Acyl carrier protein + H+ + Octadecenoate (n-C18:1) | cytosol | 3.1.2.14 | Olah | -
FA1821ACPH: Fatty-acyl-ACP hydrolase | H2O + LnlcACP c ⇌ Acyl carrier protein + H+ + Lnlc c | cytosol | - | - | -
FA1822ACPH: Fatty-acyl-ACP hydrolase | H2O + LneldcACP c ⇌ Acyl carrier protein + H+ + Lneldc c | cytosol | - | - | -
FA182ACPH: Fatty acyl ACP hydrolase | H2O + Octadecynoyl ACP n C182ACP C29H51N2O8PRS ⇌ Acyl carrier protein + H+ + Octadecadienoate n C182 C18H31O2 | cytosol | - | Olah | -
MCOATA: Malonyl-CoA-ACP transacylase | Acyl carrier protein + Malonyl-CoA ⇌ CoA + Malonyl-[acyl-carrier protein] | cytosol | 2.3.1.-, 2.3.1.0, 2.3.1.39 | Fasn | -
FCOAH: Formyl coa hydrolase | Formyl-CoA + H2O → CoA + Formate + 5 H+ | cytosol | 3.1.2.10 | - | -
FDH: Formate dehydrogenase | Formate + NAD+ → CO2 + NADH | cytosol | 1.2.1.2 | Aldh1l1 | -
HPCLx: 2-hydroxyphytanoyl-CoA lyase | 4 H+ + Phyt2ohcoa x → Formyl-CoA + Pristanal c | peroxisome/glyoxysome | 4.1.2 | 26062 | -
LCAT1e: Lecithin-cholesterol acyltransferase | Chsterol c + Pchol hs c → Lpchol hs c + Xolest2 hs c | extracellular space | - | Lcat | -
LPS2e: Lipase, extracellular | Dag hs c + H2O → Rtotal c + H+ + Mag hs c | extracellular space | - | Lipc | -
LPS3e: Lipase, extracellular | H2O + Mag hs c → Rtotal2 c + Glycerol + H+ | extracellular space | - | Lipc | -
MCDp: Malonyl-CoA Decarboxylase peroxisomal | H+ + Malonyl-CoA → Acetyl-CoA + CO2 | peroxisome/glyoxysome | 4.1.1.9 | Mlycd | -
PTE3x: Peroxisomal acyl-CoA thioesterase | H2O + Pristcoa c → CoA + H+ + Prist c | peroxisome/glyoxysome | - | Acot2 | -
PTE4x: Peroxisomal acyl-CoA thioesterase | H2O + Phytcoa c → CoA + H+ + Phyt c | peroxisome/glyoxysome | - | Acot2 | -
PTE5x: Peroxisomal acyl-CoA thioesterase | Adrncoa c + H2O → Adrn c + CoA + H+ | peroxisome/glyoxysome | 3.1.2.- | Acot2 | -
ACCOAC: Acetyl-CoA carboxylase | Acetyl-CoA + ATP + Bicarbonate → ADP + H+ + Malonyl-CoA + Phosphate | cytosol | 6.4.1.2 | (Acaca and Acacb) or Acaca or Acaca or (Acacb and Acaca) or (Acaca and Acacb) or Acaca or (Acacb and Acaca) or (Acaca and Acacb) or Acaca or Acaca | -
MCD: Malonyl-CoA Decarboxylase cytoplasmic | H+ + Malonyl-CoA → Acetyl-CoA + CO2 | cytosol | 4.1.1.9 | Mlycd | -